blankName (saracardoso/Metabolic_Models): Ether lipid metabolism
Organism: Homo sapiens
8 reactions and 40 genes.

- 2-acyl-1-alkyl-sn-glycero-3-phosphate + H2O -> 1-alkyl-2-acylglycerol + Pi in the cytosol. MAR07598 (EC 3.1.3.4), encoded by PLPP1 or LPIN2 or PLPPR2 or PLPPR4 or PLPPR3 or LPIN3 or LPIN1 or PLPP2 or PLPP5 or PLPP3 or PLPP4. KEGG R04162; MetaNetX MNXR108700.
- 1-alkyl-2-acylglycerol + CDP-choline -> 1-radyl-2-acyl-sn-glycero-3-phosphocholine + CMP + H+ in the cytosol. MAR07600 (EC 2.7.8.2), encoded by CHPT1 or CEPT1. KEGG R07389; MetaNetX MNXR95531.
- 1-radyl-2-acyl-sn-glycero-3-phosphocholine + H2O -> 1-organyl-2-lyso-sn-glycero-3-phosphocholine + H+ + fatty acid pool in the cytosol. MAR07615 (EC 3.1.1.4), encoded by PLA2G10 or PLA2G3 or PLA2G4C or PLA2G4A or PLA2G2D or PLA2G12A or PLA2G5 or PLA2G12B or PLA2G2F or PLA2G4D or PLB1 or PLA2G4F or JMJD7-PLA2G4B or PLA2G1B or PLAAT3 or PLA2G6 or PLA2G2C or PLA2G4E or PLA2G2A or PLA2G2E or PLA2G4B. KEGG R07387; MetaNetX MNXR111044.
- 1-organyl-2-lyso-sn-glycero-3-phosphocholine + acyl-CoA pool -> 1-radyl-2-acyl-sn-glycero-3-phosphocholine + CoA in the cytosol. MAR07614 (EC 2.3.1.23), encoded by LPCAT2 or LPCAT3 or LPCAT1 or LPCAT4. KEGG R03438; MetaNetX MNXR108170. Closed in the default model.
- 1-alkyl-2-acetyl-sn-glycerol + CDP-choline <-> 2-acetyl-1-alkyl-sn-glycero-3-phosphocholine + CMP + H+ in the cytosol. MAR07610 (EC 2.7.8.2), encoded by CHPT1 or CEPT1. KEGG R04321; MetaNetX MNXR108810.
- 2 H+ + 2 NADPH + acyl-CoA pool -> CoA + 2 NADP+ + Hydroxy Alkyl Chain in the peroxisome. fatty acyl-CoA reduction, encoded by FAR2 or FAR1. MetaNetX MNXR112893.
- 1-(1-alkenyl)-sn-glycero-3-phosphoethanolamine + acyl-CoA pool -> CoA + O-1-alk-1-enyl-2-acyl-sn-glycero-3-phosphoethanolamine in the cytosol. MAR07602 (EC 2.3.1.23), encoded by LPCAT2 or LPCAT3 or LPCAT1 or LPCAT4. KEGG R04413; MetaNetX MNXR108876. Closed in the default model.
- H2O + O-1-alk-1-enyl-2-acyl-sn-glycero-3-phosphoethanolamine -> 1-(1-alkenyl)-sn-glycero-3-phosphoethanolamine + H+ + fatty acid pool in the cytosol. MAR07603 (EC 3.1.1.4), encoded by PLA2G10 or PLA2G3 or PLA2G4C or PLA2G4A or PLA2G2D or PLA2G12A or PLA2G5 or PLA2G12B or PLA2G2F or PLA2G4D or PLB1 or PLA2G4F or JMJD7-PLA2G4B or PLA2G1B or PLAAT3 or PLA2G6 or PLA2G2C or PLA2G4E or PLA2G2A or PLA2G2E or PLA2G4B. KEGG R07379; MetaNetX MNXR111036. Closed in the default model.